EMBL GEMs Parascardovia denticolens DSM 10105 JCM 12538: Tyrosine, Tryptophan, and Phenylalanine Metabolism
Organism: Parascardovia denticolens DSM 10105 JCM 12538
11 reactions and 3 genes.
The model file names no subsystems; reactions are grouped by the subsystem or pathway that their identifiers have in BiGG, VMH, KEGG or MetaCyc, so a group may be only a fragment of its pathway.

reaction | equation | compartment | EC | gene rule | PMID
3-deoxy-D-arabino-heptulosonate 7-phosphate synthetase | D-Erythrose 4-phosphate + H2O + Phosphoenolpyruvate -> 2-Dehydro-3-deoxy-D-arabino-heptonate 7-phosphate + Phosphate | cytosol | 2.5.1.54 | - | -
3-dehydroquinate synthase | 2-Dehydro-3-deoxy-D-arabino-heptonate 7-phosphate -> 3-Dehydroquinate + Phosphate | cytosol | 4.2.3.4 | WP_006289138.1 | -
3-dehydroquinate dehydratase, irreversible | 3-Dehydroquinate -> 3-Dehydroshikimate + H2O | cytosol | 4.2.1.10 | WP_006289047.1 | -
Shikimate dehydrogenase | 3-Dehydroshikimate + H+ + NADPH <-> NADP+ + Shikimate | cytosol | 1.1.1.282 | - | -
Shikimate kinase | ATP + Shikimate -> ADP + H+ + Shikimate 5-phosphate | cytosol | 2.7.1.71 | WP_006289138.1 | -
3-phosphoshikimate 1-carboxyvinyltransferase | Phosphoenolpyruvate + Shikimate 5-phosphate <-> 5-O-(1-Carboxyvinyl)-3-phosphoshikimate + Phosphate | cytosol | 2.5.1.19 | - | -
Chorismate synthase | 5-O-(1-Carboxyvinyl)-3-phosphoshikimate -> Chorismate + Phosphate | cytosol | 4.2.3.5 | - | -
Chorismate mutase | Chorismate -> Prephenate | cytosol | 5.4.99.5 | - | -
Prephenate dehydrogenase | NAD+ + Prephenate -> 3-(4-Hydroxyphenyl)pyruvate + CO2 + NADH | cytosol | 1.3.1.12 | - | -
Tyrosine transaminase | 2-Oxoglutarate + L-Tyrosine <-> 3-(4-Hydroxyphenyl)pyruvate + L-Glutamate | cytosol | 2.6.1.1, 2.6.1.5, 2.6.1.57 | WP_006289643.1 | -
Phenylalanine transaminase | 2-Oxoglutarate + L-Phenylalanine <-> L-Glutamate + Phenylpyruvate | cytosol | 2.6.1.9 | WP_006289643.1 | -

Genes: WP_006289138.1, WP_006289047.1, WP_006289643.1